AGORA2 Campylobacter coli H56: Nucleotide interconversion
Organism: Campylobacter coli H56
51 reactions and 30 genes.

reaction | equation | compartment | EC | gene rule | PMID
Adenylate Kinase | AMP + ATP ⇌ 2 ADP | cytosol | 2.7.4.3 | 887312.3.571_17.peg | -
adenylate kinase (Inorganic triphosphate) | AMP + triphosphate(5-) ⇌ ADP + Diphosphate | cytosol | 2.7.4.3 | CCO96_RS06195 or WP_002845878.1 | -
Adentylate Kinase (GTP) | AMP + GTP ⇌ ADP + GDP | cytosol | 2.7.4.10, 2.7.4.4 | 887312.3.571_17.peg | -
Adenosine Kinase | Adenosine + ATP → ADP + AMP + proton | cytosol | 2.7.1.20, 2.7.1.74 | CCO96_RS06390 or WP_002780995.1 | -
Adenylosuccinate Synthase | L-aspartate + GTP + IMP → N6-(1,2-Dicarboxyethyl)-AMP + GDP + 2 proton + hydrogenphosphate | cytosol | 6.3.4.4 | 887312.3.10.peg | -
3, 5-Bisphosphate Nucleotidase | Water + adenosine 3,5-bismonophosphate(4-) → AMP + hydrogenphosphate | cytosol | 3.1.3.7, 3.1.3.97 | CCO96_RS02330 | -
Cytidylate Kinase (CMP) | ATP + CMP ⇌ ADP + CDP | cytosol | 2.7.4.14, 2.7.4.25 | - | -
adenylate kinase (CTP) | AMP + CTP ⇌ ADP + CDP | cytosol | - | 887312.3.571_17.peg | -
Nucleoside-Diphosphate Kinase (ATP:CDP) | ATP + CDP ⇌ ADP + CTP | cytosol | 2.7.4.6 | CCO96_RS07895 or ndk | -
dCTP deaminase | CTP + Water + proton → Ammonium + UTP | cytosol | 3.5.4.13 | WP_002782005.1 or CCO96_RS02210 | -
CTP Synthase (NH3) | ATP + Ammonium + UTP → ADP + CTP + 2 proton + hydrogenphosphate | cytosol | 6.3.4.2 | CCO96_RS02720 or (CCO96_RS06090 or WP_002806695.1) | -
Nucleoside-Diphosphate Kinase (ATP:UDP) | ATP + UDP ⇌ ADP + UTP | cytosol | 2.7.4.6 | 887312.3.218_16.peg | -
Uridine triphosphate:AMP phosphotransferase | AMP + UTP ⇌ ADP + UDP | cytosol | 2.7.4.10 | 887312.3.571_17.peg | -
Ribonucleoside-Diphosphate Reductase (CDP) | CDP + Reduced thioredoxin → dCDP + Water + Oxidized thioredoxin | cytosol | 1.17.4.1 | CCO96_RS04900 or CCO96_RS02705 | -
adenylate kinase (dCTP) | AMP + dCTP ⇌ ADP + dCDP | cytosol | - | 887312.3.571_17.peg | -
Nucleoside-Diphosphate Kinase (ATP:dCDP) | ATP + dCDP ⇌ ADP + dCTP | cytosol | 2.7.4.6 | CCO96_RS07895 or ndk | -
dCTP deaminase | dCTP + Water + proton → dUTP + Ammonium | cytosol | 3.5.4.13 | WP_002782005.1 or CCO96_RS02210 | -
adenylate kinase (dUTP) | AMP + dUTP ⇌ ADP + dUDP | cytosol | - | 887312.3.571_17.peg | -
Nucleoside-Diphosphate Kinase (ATP:dUDP) | ATP + dUDP ⇌ ADP + dUTP | cytosol | 2.7.4.6 | CCO96_RS07895 or ndk | -
ATP:dUMP Phosphotransferase | ATP + dUMP ⇌ ADP + dUDP | cytosol | 3.2.1.18 | (WP_002810035.1 or CCO96_RS07205) or tmk | -
Deoxyguanylate Kinase (dGMP:ATP) | ATP + dGMP ⇌ ADP + dGDP | cytosol | 2.7.4.12, 2.7.4.13, 2.7.4.8 | (WP_002810035.1 or CCO96_RS07205) or (CCO96_RS07205 or WP_002810035.1) | -
adenylate kinase (dGTP) | AMP + dGTP ⇌ ADP + dGDP | cytosol | - | 887312.3.571_17.peg | -
Nucleoside-Diphosphate Kinase (ATP:dGDP) | ATP + dGDP ⇌ ADP + dGTP | cytosol | 2.7.4.6 | CCO96_RS07895 or ndk | -
Deoxyuridine Kinase (ATP:Deoxyuridine) | ATP + Deoxyuridine → ADP + dUMP + proton | cytosol | 2.7.1.145, 2.7.1.21 | WP_002781598.1 | -
thymidylate synthase  (Flavin-dependent, NAD) | dUMP + Flavin adenine dinucleotide reduced + 5,10-Methylenetetrahydrofolate → dTMP + Flavin adenine dinucleotide oxidized + 5,6,7,8-Tetrahydrofolate | cytosol | 2.1.1.148 | - | -
DTMP Kinase | ATP + dTMP → ADP + dTDP | cytosol | 2.7.4.12, 2.7.4.13, 2.7.4.9 | CCO96_RS03690 or tmk | -
adenylate kinase (dTTP) | AMP + dTTP ⇌ ADP + dTDP | cytosol | - | 887312.3.571_17.peg | -
Nucleoside-Diphosphate Kinase (ATP:dTDP) | ATP + dTDP ⇌ ADP + dTTP | cytosol | 2.7.4.6 | CCO96_RS07895 or ndk | -
Deoxyuridine Phosphorylase | Deoxyuridine + hydrogenphosphate ⇌ 2-Deoxy-D-ribose 1-phosphate + uracil | cytosol | 2.4.2.1, 2.4.2.2, 2.4.2.3, 2.4.2.4 | FOC43_RS07225 | -
IMP Dehydrogenase | Water + IMP + Nicotinamide adenine dinucleotide → proton + Nicotinamide adenine dinucleotide - reduced + Xanthosine 5-phosphate | cytosol | 1.1.1.205 | 887312.3.1704_19.peg | -
GMP Synthase | ATP + L-glutamine + Water + Xanthosine 5-phosphate → AMP + L-glutamate + GMP + 2 proton + Diphosphate | cytosol | 6.3.5.2 | 887312.3.484_17.peg | -
Guanylate Kinase (GMP:ATP) | ATP + GMP ⇌ ADP + GDP | cytosol | 2.7.4.8 | (CCO96_RS07205 or WP_002810035.1) or (WP_002810035.1 or CCO96_RS07205) | -
guanylate kinase (GMPdATP) | dATP + GMP ⇌ dADP + GDP | cytosol | 2.7.4.8 | CCO96_RS07205 or WP_002810035.1 | -
adenylate kinase (dATP) | AMP + dATP ⇌ ADP + dADP | cytosol | - | 887312.3.571_17.peg | -
Nucleoside-Diphosphate Kinase (ATP:dADP) | ATP + dADP ⇌ ADP + dATP | cytosol | 2.7.4.6 | CCO96_RS07895 or ndk | -
ATP:AMP Phosphotransferase Ec:2.7.4.11 | ATP + dAMP(2-) ⇌ ADP + dADP | cytosol | 2.7.4.11 | WP_002845878.1 or CCO96_RS06195 | -
Nucleoside-Diphosphate Kinase (ATP:GDP) | ATP + GDP ⇌ ADP + GTP | cytosol | 2.7.4.6 | CCO96_RS07895 or ndk | -
Nucleoside-Diphosphate Kinase (ATP:DIDP) | ATP + dIDP ⇌ ADP + dITP(4-) | cytosol | 2.7.4.6 | ndk | -
Nucleoside-Diphosphate Kinase (ATP:IDP) | ATP + IDP(3-) ⇌ ADP + ITP(3-) | cytosol | 2.7.4.6 | CCO96_RS07895 or ndk | -
ATP:nucleoside-phosphate phosphotransferase | ATP + Nucleoside phosphate ⇌ ADP + Nucleoside diphosphate | cytosol | - | CCO96_RS07205 or WP_002810035.1 | -
guanosine-3,5-bis(diphosphate) 3-diphosphatase | Water + Guanosine 3,5-bis(diphosphate) → GDP + Diphosphate | cytosol | 3.1.7.2 | CCO96_RS08645 | -
Purine-Nucleoside Phosphorylase (Adenosine) | Adenosine + hydrogenphosphate ⇌ Adenine + alpha-D-Ribose 1-phosphate | cytosol | 2.4.2.1 | FOC43_RS07225 | -
Purine-Nucleoside Phosphorylase (Xanthosine) | hydrogenphosphate + xanthosine ⇌ alpha-D-Ribose 1-phosphate + Xanthine | cytosol | 2.4.2.-, 2.4.2.1 | FOC43_RS07225 | -
Ribonucleoside-Diphosphate Reductase (ADP) | ADP + Reduced thioredoxin → dADP + Water + Oxidized thioredoxin | cytosol | 1.17.4.1 | CCO96_RS04900 or CCO96_RS02705 | -
Ribonucleoside-Diphosphate Reductase (GDP) | GDP + Reduced thioredoxin → dGDP + Water + Oxidized thioredoxin | cytosol | 1.17.4.1 | CCO96_RS04900 or CCO96_RS02705 | -
Ribonucleoside-Diphosphate Reductase (UDP) | Reduced thioredoxin + UDP → dUDP + Water + Oxidized thioredoxin | cytosol | 1.17.4.1 | CCO96_RS04900 or CCO96_RS02705 | -
Sulfate Adenylyltransferase | ATP + proton + sulfate → 5-adenylyl sulfate(2-) + Diphosphate | cytosol | 2.7.7.4 | 887312.3.467_11.peg or 887312.3.468_4.peg | -
Adenylyl-Sulfate Kinase | 5-adenylyl sulfate(2-) + ATP → ADP + proton + Phosphoadenosine phosphosulfate | cytosol | 2.7.1.25 | 887312.3.610.peg | -
Thymidine Kinase (ATP:Thymidine) | ATP + Thymidine → ADP + dTMP + proton | cytosol | 2.7.1.145, 2.7.1.21 | WP_002781598.1 | -
UMP Kinase | ATP + UMP ⇌ ADP + UDP | cytosol | 2.7.4.14, 2.7.4.22, 2.7.4.4 | (CCO96_RS06195 or WP_002845878.1) or (WP_002810035.1 or CCO96_RS07205) | -
Guanosine Aminohydrolase | Guanosine + Water + proton ⇌ Ammonium + xanthosine | cytosol | 3.5.4.15 | CCO96_RS01580 | -